One subsystem of Prokaryote_Universal (emmamglass/reconstructor), a genome-scale metabolic model of an organism or community that the file does not name: 4 reactions.
The model file names no subsystems; reactions are grouped by the subsystem or pathway that their identifiers have in BiGG, VMH, KEGG or MetaCyc, so a group may be only a fragment of its pathway.

reaction | equation | compartment | EC | gene rule | PMID
RXN-9421 | H2O + (4S,7R)-4-Isopropenyl-7-methyl-2-oxo-oxepanone => H+ + (3S,6R)-6-hydroxy-3-(prop-1-en-2-yl)heptanoate | cytosol | 3.1.1.83 | - | -
RXN-9422 | NAD + (3S,6R)-6-hydroxy-3-(prop-1-en-2-yl)heptanoate <=> NADH + H+ + (3S)-3-Isopropenyl-6-oxoheptanoate | cytosol | - | - | -
(4S,6S)-cis-carveol dehydrogenase | 2,6-dichloroindophenol + (4S,6S)-cis-Carveol => H+ + Reduced 2,6-Dichlorophenolindophenol + (+)-(4S)-carvone | cytosol | - | - | -
RXN-9432 | H2O + (3S,6S)-6-Isopropenyl-3-methyl-2-oxo-oxepanone <=> H+ + (5S)-6-hydroxy-5-isopropenyl-2-methylhexanoate | cytosol | 3.1.1.83 | - | -

Subsystem: (4S)-carveol and (4S)-dihydrocarveol degradation